One subsystem of Lactobacillus reuteri strain 114h (Tjmoutinho/Lactobacillus), a genome-scale metabolic model of Limosilactobacillus reuteri: 8 reactions and 5 genes.
The model file names no subsystems; reactions are grouped by the subsystem or pathway that their identifiers have in BiGG, VMH, KEGG or MetaCyc, so a group may be only a fragment of its pathway.

1. D-ribulose 5-phosphate formate-lyase (L-3,4-dihydroxybutan-2-one 4-phosphate-forming), EC 4.1.99.12
   D-Ribulose5-phosphate => Formate + H+ + 3-4-dihydroxy-2-butanone4-phosphate  (cytosol)
   Genes: 1598_._325_._peg_._1759 and 1598_._325_._peg_._1759

2. 5-amino-6-(D-ribitylamino)uracil butanedionetransferase, EC 2.5.1.78
   4--1-D-Ribitylamino-5-aminouracil + 3-4-dihydroxy-2-butanone4-phosphate <=> 2 H2O + Phosphate + H+ + 6-7-Dimethyl-8--1-D-ribityllumazine  (cytosol)
   Genes: 1598_._325_._peg_._1760

3. 6,7-Dimethyl-8-(1-D-ribityl)lumazine:6,7-dimethyl-8-(1-D-ribityl)lumazine 2,3-butanediyltransferase, EC 2.5.1.9
   H+ + 2 6-7-Dimethyl-8--1-D-ribityllumazine => Riboflavin + 4--1-D-Ribitylamino-5-aminouracil  (cytosol)
   Genes: 1598_._325_._peg_._1758

4. ATP:riboflavin 5'-phosphotransferase, EC 2.7.1.26
   ATP + Riboflavin <=> ADP + FMN + H+  (cytosol)
   Genes: 1598_._325_._peg_._2137 and 1598_._325_._peg_._2137

5. ATP:FMN adenylyltransferase, EC 2.7.7.2
   ATP + FMN => PPi + FAD  (cytosol)
   Genes: 1598_._325_._peg_._2137 and 1598_._325_._peg_._2137

6. GTP 7,8-8,9-dihydrolase (diphosphate-forming), EC 3.5.4.25
   3 H2O + GTP => PPi + Formate + 3 H+ + 2,5-Diamino-6-(5'-phosphoribosylamino)-4-pyrimidineone  (cytosol)
   Genes: 1598_._325_._peg_._1759

7. 2,5-Diamino-6-hydroxy-4-(5-phosphoribosylamino)-pyrimidine 2-aminohydrolase, EC 3.5.4.26
   H2O + H+ + 2,5-Diamino-6-(5'-phosphoribosylamino)-4-pyrimidineone => NH3 + 5-Amino-6--5-phosphoribosylaminouracil  (cytosol)
   Genes: 1598_._325_._peg_._1757 and 1598_._325_._peg_._1757

8. 5-amino-6-(5-phosphoribitylamino)uracil:NADP+ 1'-oxidoreductase, EC 1.1.1.193
   NADP + 5-Amino-6--5-phosphoribitylaminouracil <=> NADPH + H+ + 5-Amino-6--5-phosphoribosylaminouracil  (cytosol)
   Genes: 1598_._325_._peg_._1757 or 1598_._325_._peg_._1757

Genes: 1598_._325_._peg_._1759, 1598_._325_._peg_._2137, 1598_._325_._peg_._1760, 1598_._325_._peg_._1758, 1598_._325_._peg_._1757

Subsystem: Riboflavin metabolism